A KEGG organism pathway
Organism: Brucella suis bv. 2 PT09143 (Prokaryotes > Bacteria > Alphaproteobacteria > Brucella)
Genes are placed on KEGG's reference pathway by orthology. The organism may not use every step.

Reactions
  Chloroacetaldehyde => Chloroacetic acid. Chloroacetaldehyde + NAD+ + H2O <=> Chloroacetic acid + NADH + H+ (R05286, EC 1.2.1.3). Catalysed by aldehyde dehydrogenase (NAD+): BSPT1_II0610, BSPT1_II0967.
  Chloroacetic acid => Glycolate. Chloroacetic acid + H2O <=> Glycolate + Hydrochloric acid (R05287, EC 3.8.1.2). Catalysed by 2-haloacid dehalogenase: BSPT1_I1226, dehII (BSPT1_I1154).
  trans-3-Chloro-2-propene-1-ol => trans-3-Chloroallyl aldehyde. trans-3-Chloro-2-propene-1-ol + NAD+ <=> trans-3-Chloroallyl aldehyde + NADH + H+ (R05233, EC 1.1.1.1). Catalysed by alcohol dehydrogenase: BSPT1_I0868, BSPT1_II0673, BSPT1_II0354; S-(hydroxymethyl)glutathione dehydrogenase / alcohol dehydrogenase: BSPT1_I0130; alcohol dehydrogenase, propanol-preferring: BSPT1_I0202, BSPT1_I0651.
  trans-3-Chloroallyl aldehyde => trans-3-Chloroacrylic acid. trans-3-Chloroallyl aldehyde + H2O <=> trans-3-Chloroacrylic acid + 2 H+ (R05237, EC 1.2.1.3). Catalysed by aldehyde dehydrogenase (NAD+): BSPT1_II0610, BSPT1_II0967.
  cis-3-Chloro-2-propene-1-ol => cis-3-Chloroallyl aldehyde. cis-3-Chloro-2-propene-1-ol + NAD+ <=> cis-3-Chloroallyl aldehyde + NADH + H+ (R05234, EC 1.1.1.1). Catalysed by alcohol dehydrogenase: BSPT1_I0868, BSPT1_II0673, BSPT1_II0354; S-(hydroxymethyl)glutathione dehydrogenase / alcohol dehydrogenase: BSPT1_I0130; alcohol dehydrogenase, propanol-preferring: BSPT1_I0202, BSPT1_I0651.
  cis-3-Chloroallyl aldehyde => cis-3-Chloroacrylic acid. cis-3-Chloroallyl aldehyde + H2O <=> cis-3-Chloroacrylic acid + 2 H+ (R05238, EC 1.2.1.3). Catalysed by aldehyde dehydrogenase (NAD+): BSPT1_II0610, BSPT1_II0967.

The pathway described above: Chloroalkane and chloroalkene degradation - Brucella suis bv. 2 PT09143
KEGG pathway bsup00625
Class: Metabolism > Xenobiotics biodegradation and metabolism
